Phosphatidylcholine Biosynthesis PC(20:3(5Z,8Z,11Z)/20:3(5Z,8Z,11Z)) (SMP0080760, PW081776)

Organism: Bos taurus
Category: Metabolic
Propagated by homology from PW015536

Summary
Phosphatidylcholines (PC) are a class of phospholipids that incorporate a phosphocholine headgroup into a diacylglycerol backbone. They are the most abundant phospholipid in eukaryotic cell membranes and has both structural and signalling roles. In eukaryotes, there exist two phosphatidylcholine biosynthesis pathways: the Kennedy pathway and the methylation pathway. The Kennedy pathway begins with the direct phosphorylation of free choline into phosphocholine followed by conversion into CDP-choline and subsequently phosphatidylcholine. It is the major synthesis route in animals. The methylation pathway involves the 3 successive methylations of phosphatidylethanolamine to form phosphatidylcholine. The first reaction of the Kennedy pathway involves the cytosol-localized enzyme choline/ethanolamine kinase catalyzing the conversion of choline into phosphocholine. Second, choline-phosphate cytidylyltransferase, localized to the endoplasmic reticulum membrane, catalyzes the conversion of phosphocholine to CDP-choline. Last, choline/ethanolaminephosphotransferase catalyzes phosphatidylcholine biosynthesis from CDP-choline. It requires either magnesium or manganese ions as cofactors. A parallel Kennedy pathway forms phosphatidylethanolamine from ethanolamine - the only difference being a different enzyme, ethanolamine-phosphate cytidylyltransferase, catalyzing the second step. Phosphatidylethanolamine is also synthesized from phosphatidylserine in the mitochondrial membrane by phosphatidylserine decarboxylase. Phosphatidylethanolamine funnels into the methylation pathway in which phosphatidylethanolamine N-methyltransferase (PEMT) then catalyzes three sequential N-methylation steps to convert phosphatidylethanolamine to phosphatidylcholine. PEMT uses S-adenosyl-L-methionine as a methyl donor.

Reactions and transport
1. PS(20:3(5Z,8Z,11Z)/20:3(5Z,8Z,11Z)) => PE(20:3(5Z,8Z,11Z)/20:3(5Z,8Z,11Z)) + Carbon dioxide; catalysed by Phosphatidylserine decarboxylase proenzyme, mitochondrial (PISD)
2. Transport: PE(20:3(5Z,8Z,11Z)/20:3(5Z,8Z,11Z)) [Endoplasmic Reticulum Membrane] => PE(20:3(5Z,8Z,11Z)/20:3(5Z,8Z,11Z)) [Mitochondrial membrane]
3. Transport: PE(20:3(5Z,8Z,11Z)/20:3(5Z,8Z,11Z)) [Mitochondrial Inner Membrane] => PE(20:3(5Z,8Z,11Z)/20:3(5Z,8Z,11Z)) [Mitochondrial membrane]
4. PE(20:3(5Z,8Z,11Z)/20:3(5Z,8Z,11Z)) + S-Adenosylmethionine => S-Adenosylhomocysteine + PE-NMe(20:3(5Z,8Z,11Z)/20:3(5Z,8Z,11Z)); catalysed by Phosphatidylethanolamine N-methyltransferase (PEMT)
5. PE-NMe(20:3(5Z,8Z,11Z)/20:3(5Z,8Z,11Z)) + S-Adenosylmethionine => S-Adenosylhomocysteine + PE-NMe2(20:3(5Z,8Z,11Z)/20:3(5Z,8Z,11Z)); catalysed by Phosphatidylethanolamine N-methyltransferase (PEMT); EC 2.1.1.71
6. PE-NMe2(20:3(5Z,8Z,11Z)/20:3(5Z,8Z,11Z)) + S-Adenosylmethionine => S-Adenosylhomocysteine + PC(20:3(5Z,8Z,11Z)/20:3(5Z,8Z,11Z)); catalysed by Phosphatidylethanolamine N-methyltransferase (PEMT); EC 2.1.1.71
7. Transport: PC(20:3(5Z,8Z,11Z)/20:3(5Z,8Z,11Z)) [Endoplasmic Reticulum Membrane] => PC(20:3(5Z,8Z,11Z)/20:3(5Z,8Z,11Z)) [Mitochondrial membrane]
8. Ethanolamine + Adenosine triphosphate => Adenosine diphosphate + Hydrogen Ion + O-Phosphoethanolamine; catalysed by Choline kinase alpha (CHKA); EC 2.7.1.82
9. Cytidine triphosphate + O-Phosphoethanolamine => CDP-Ethanolamine + Pyrophosphate; catalysed by Ethanolamine-phosphate cytidylyltransferase (PCYT2); EC 2.7.7.14
10. CDP-Ethanolamine + DG(20:3(5Z,8Z,11Z)/20:3(5Z,8Z,11Z)/0:0) => Cytidine monophosphate + PE(20:3(5Z,8Z,11Z)/20:3(5Z,8Z,11Z)); catalysed by Ethanolaminephosphotransferase 1 (SELENOI)
11. Choline + Adenosine triphosphate => Adenosine diphosphate + Phosphorylcholine; catalysed by Choline kinase alpha (CHKA)
12. Cytidine triphosphate + Phosphorylcholine => CDP-Choline + Pyrophosphate; catalysed by Ethanolamine-phosphate cytidylyltransferase (PCYT2); EC 2.7.7.15
13. DG(20:3(5Z,8Z,11Z)/20:3(5Z,8Z,11Z)/0:0) + CDP-Choline => Cytidine monophosphate + PC(20:3(5Z,8Z,11Z)/20:3(5Z,8Z,11Z)) + Hydrogen Ion; catalysed by Ethanolaminephosphotransferase 1 (SELENOI)

Proteins
Phosphatidylethanolamine N-methyltransferase (PEMT, Q7YRH6); Phosphatidylserine decarboxylase proenzyme, mitochondrial (PISD, Q58DH2); Ethanolamine-phosphate cytidylyltransferase (PCYT2, Q5EA75); Choline kinase alpha (CHKA, F1MI39); Ethanolaminephosphotransferase 1 (SELENOI, Q17QM4)

Metabolites
Adenosine diphosphate; Adenosine triphosphate; CDP-Choline; CDP-Ethanolamine; Carbon dioxide; Choline; Cytidine monophosphate; Cytidine triphosphate; DG(20:3(5Z,8Z,11Z)/20:3(5Z,8Z,11Z)/0:0); Ethanolamine; Hydrogen Ion; O-Phosphoethanolamine; PC(20:3(5Z,8Z,11Z)/20:3(5Z,8Z,11Z)); PE(20:3(5Z,8Z,11Z)/20:3(5Z,8Z,11Z)); PE-NMe(20:3(5Z,8Z,11Z)/20:3(5Z,8Z,11Z)); PE-NMe2(20:3(5Z,8Z,11Z)/20:3(5Z,8Z,11Z)); PS(20:3(5Z,8Z,11Z)/20:3(5Z,8Z,11Z)); Phosphorylcholine; Pyrophosphate; S-Adenosylhomocysteine; S-Adenosylmethionine